One subsystem of 1496.5035.PATRIC.KEGGprot.bhi (csbl/cdifficile_diet_interactions), a genome-scale metabolic model of an organism or community that the file does not name: 14 reactions and 9 genes.
The model file names no subsystems; reactions are grouped by the subsystem or pathway that their identifiers have in BiGG, VMH, KEGG or MetaCyc, so a group may be only a fragment of its pathway.
Gene identifiers with a prefix, such as cdc:CD196_3246, appear to be sequence matches in KEGG and can belong to other species.

1. 5-Formyltetrahydrofolate Cyclo-Ligase, EC 6.3.3.2
   5-Formyltetrahydrofolate + ATP => 5-10-Methenyltetrahydrofolate + ADP + Phosphate  (cytosol)
   Genes: cdc:CD196_3246

2. Methenyltetrahydrofolate Cyclohydrolase, EC 3.5.4.9
   H+ + 10-Formyltetrahydrofolate <=> H2O + 5-10-Methenyltetrahydrofolate  (cytosol)
   Genes: pdc:CDIF630_00836

3. Methylenetetrahydrofolate Dehydrogenase (Nadp+), EC 1.5.1.5
   NADPH + 5-10-Methenyltetrahydrofolate <=> NADP + 5-10-Methylenetetrahydrofolate  (cytosol)
   Genes: pdc:CDIF630_00836

4. 5-Methyltetrahydrofolate:Nad+ Oxidoreductase, EC 1.5.1.20
   NADH + H+ + 5-10-Methylenetetrahydrofolate <=> NAD + 5-Methyltetrahydrofolate  (cytosol)
   Genes: cdc:CD196_0667 or tid:Thein_1161

5. 5,10-methylenetetrahydrofolate reductase (FADH)-(NADP), EC 1.5.1.20
   NADPH + H+ + 5-10-Methylenetetrahydrofolate <=> NADP + 5-Methyltetrahydrofolate  (cytosol)
   Genes: cdc:CD196_0667 or tid:Thein_1161

6. 5-Formiminotetrahydrofolate ammonia-lyase (cyclizing), EC 4.3.1.4
   5-Formiminotetrahydrofolate + 2 H+ <=> NH3 + 5-10-Methenyltetrahydrofolate  (cytosol)
   Genes: bbau:AEM51_01765

7. 5-Formyltetrahydrofolate:L-glutamate N-formiminotransferase, EC 2.1.2.5
   L-Glutamate + 5-Formyltetrahydrofolate => N-Formyl-L-glutamate + H+ + Tetrahydrofolate  (cytosol)
   Genes: bbau:AEM51_01765

8. Formate--Tetrahydrofolate Ligase, EC 6.3.4.3
   Tetrahydrofolate + ATP + Formate <=> 10-Formyltetrahydrofolate + ADP + Phosphate  (cytosol)
   Genes: cdf:CD630_07180

9. 5,6,7,8-Tetrahydrofolate:Nadp+ Oxidoreductase, EC 1.5.1.3
   Folate + 2 NADPH + 2 H+ <=> 2 NADP + Tetrahydrofolate  (cytosol)
   Genes: pmo:Pmob_0026 or cdc:CD196_0056 or magq:MGMAQ_1565

10. 5,6,7,8-tetrahydrofolate:NADP+ oxidoreductase, EC 1.5.1.3
   NADP + Tetrahydrofolate <=> NADPH + H+ + Dihydrofolate  (cytosol)
   Genes: pmo:Pmob_0026 or cdc:CD196_0056 or magq:MGMAQ_1565

11. Dihydrofolate:NAD+ oxidoreductase, EC 1.5.1.3
   Dihydrofolate + NAD <=> NADH + H+ + Folate  (cytosol)
   Genes: pmo:Pmob_0026 or cdc:CD196_0056 or magq:MGMAQ_1565

12. 5,6,7,8-Tetrahydrofolate:NAD+ oxidoreductase, EC 1.5.1.3
   2 NAD + Tetrahydrofolate <=> 2 NADH + 2 H+ + Folate  (cytosol)
   Genes: pmo:Pmob_0026 or cdc:CD196_0056 or magq:MGMAQ_1565

13. Dihydrofolate:NADP+ oxidoreductase, EC 1.5.1.3
   NADP + Dihydrofolate <=> NADPH + H+ + Folate  (cytosol)
   Genes: pmo:Pmob_0026 or cdc:CD196_0056 or magq:MGMAQ_1565

14. 5,6,7,8-Tetrahydrofolate:NAD+ oxidoreductase, EC 1.5.1.3
   NADH + H+ + Dihydrofolate <=> NAD + Tetrahydrofolate  (cytosol)
   Genes: pmo:Pmob_0026 or cdc:CD196_0056 or magq:MGMAQ_1565

Genes: cdf:CD630_07180, pmo:Pmob_0026, cdc:CD196_0056, magq:MGMAQ_1565, cdc:CD196_3246, cdc:CD196_0667, tid:Thein_1161, pdc:CDIF630_00836, bbau:AEM51_01765

Subsystem: One carbon pool by folate